AGORA2 Staphylococcus aureus subsp aureus IS 189: genome-scale metabolic model of Staphylococcus aureus subsp aureus IS 189 (version 2.01)
AGORA2 reconstructs the metabolism of human-associated microbes: drafts from KBase/ModelSEED refined with the DEMETER pipeline (Heinken et al. 2023, PMID 36658342).

The model has 1407 reactions, 1176 metabolites and 844 genes. Metabolites by compartment: cytosol 1007, extracellular space 169.

Subsystems (reactions, genes):
- Transport, extracellular: 188, 147
- Exchange/demand reaction: 186, 114
- Glycerophospholipid metabolism: 161, 23
- Fatty acid synthesis: 124, 9
- Cell wall biosynthesis: 74, 30
- Nucleotide interconversion: 67, 34
- Valine, leucine, and isoleucine metabolism: 34, 26
- Glycolysis/gluconeogenesis: 33, 33
- Ubiquinone and other terpenoid-quinone biosynthesis: 24, 13
- Arginine and proline metabolism: 24, 23
- Folate metabolism: 24, 19
- Pyrimidine synthesis: 23, 14
- Pyruvate metabolism: 22, 26
- Glycine, serine, alanine, and threonine metabolism: 22, 23
- Pentose phosphate pathway: 20, 19
- Citric acid cycle: 19, 21
- Methionine and cysteine metabolism: 18, 22
- Peptide metabolism: 18, 3
- Histidine metabolism: 17, 17
- Reactions with no subsystem: 15, 21
- Vitamin B2 metabolism: 14, 14
- Aminosugar metabolism: 13, 16
- Vitamin B12 metabolism: 11, 3
- CoA synthesis: 11, 11
- Purine synthesis: 11, 12
- Phenylalanine metabolism: 11, 11
- Pyrimidine catabolism: 11, 5
- Purine catabolism: 10, 9
- Heme synthesis: 10, 10
- NAD metabolism: 10, 8
- Galactose metabolism: 9, 8
- Tryptophan metabolism: 9, 14
- Fatty acid oxidation: 9, 7
- Thiamine metabolism: 9, 9
- Lysine metabolism: 8, 11
- Alanine and aspartate metabolism: 8, 8
- Drug metabolism: 7, 4
- Glutamate metabolism: 7, 8
- Terpenoid backbone biosynthesis: 7, 5
- Glyoxylate and dicarboxylate metabolism: 7, 9
- Glutathione metabolism: 6, 4
- Urea cycle: 6, 7
- Fructose and mannose metabolism: 6, 6
- Propanoate metabolism: 5, 6
- Butanoate metabolism: 5, 5
- Biotin metabolism: 5, 6
- Cholesterol metabolism: 5, 4
- Squalene and cholesterol synthesis: 5, 6
- Starch and sucrose metabolism: 5, 4
- Unassigned: 5, 3
- Vitamin B6 metabolism: 4, 5
- Beta-alanine metabolism: 4, 3
- Pentose and glucuronate interconversions: 3, 3
- Tetrahydrobiopterin metabolism: 3, 2
- Nucleotide salvage pathway: 3, 3
- Naphthalene degradation: 3, 1
- Inositol phosphate metabolism: 3, 1
- Tyrosine metabolism: 3, 4
- ROS detoxification: 3, 8
- Polycyclic aromatic hydrocarbon degradation: 2, 1
- Aminobenzoate degradation: 2, 2
- Methane metabolism: 2, 2
- Oxidative phosphorylation: 2, 5
- tRNA Charging: 2, 2
- Nitrogen metabolism: 2, 1
- Sulfur metabolism: 2, 4
- Benzoate degradation: 1, 1
- Miscellaneous: 1, 0
- Selenoamino acid metabolism: 1, 1
- Biosynthesis of siderophore group nonribosomal peptides: 1, 1
- Lipoate metabolism: 1, 2
- Others: 1, 1